A KEGG organism pathway
Organism: Escherichia coli O145:H28 RM13516 (EHEC) (Prokaryotes > Bacteria > Enterobacteria > Escherichia)
Genes are placed on KEGG's reference pathway by orthology. The organism may not use every step.

Reactions:
trans-3-Chloro-2-propene-1-ol => trans-3-Chloroallyl aldehyde. trans-3-Chloro-2-propene-1-ol + NAD+ <=> trans-3-Chloroallyl aldehyde + NADH + H+ (R05233, EC 1.1.1.1). Catalysed by S-(hydroxymethyl)glutathione dehydrogenase / alcohol dehydrogenase: adhC (ECRM13516_0336); acetaldehyde dehydrogenase / alcohol dehydrogenase: adhE (ECRM13516_1567); alcohol dehydrogenase, propanol-preferring: adhP (ECRM13516_1834); alcohol dehydrogenase: yiaY (ECRM13516_4380).
cis-3-Chloro-2-propene-1-ol => cis-3-Chloroallyl aldehyde. cis-3-Chloro-2-propene-1-ol + NAD+ <=> cis-3-Chloroallyl aldehyde + NADH + H+ (R05234, EC 1.1.1.1). Catalysed by S-(hydroxymethyl)glutathione dehydrogenase / alcohol dehydrogenase: adhC; acetaldehyde dehydrogenase / alcohol dehydrogenase: adhE; alcohol dehydrogenase, propanol-preferring: adhP; alcohol dehydrogenase: yiaY.

Compounds on the reference map, across all species:
CO2; Acetyl-CoA; Glyoxylate; Formate; Formaldehyde; Acetaldehyde; Glycolate; Oxalate; 3-Oxopropanoate; CO; Ethylene glycol; Acetylene; Dichloromethane; Ethylene; Ethylene oxide; trans-1,3-Dichloropropene; cis-1,3-Dichloropropene; trans-3-Chloro-2-propene-1-ol; cis-3-Chloro-2-propene-1-ol; trans-3-Chloroallyl aldehyde; trans-3-Chloroacrylic acid; cis-3-Chloroacrylic acid; 1,2-Dichloroethane; 2-Chloroethanol; Chloroacetaldehyde; Chloroacetic acid; Tetrachloroethene; Trichloroethene; trans-1,2-Dichloroethene; cis-1,2-Dichloroethene; Vinyl chloride; Trichloroethanol; TCE epoxide; Dichloroacetate; Trichloroacetate; Chloral; cis-3-Chloroallyl aldehyde; 1,1,1-Trichloroethane; 1,1-Dichloroethane; Chloroethane; Chloroethylene oxide; 2-Hydroxyethyl-CoM; 2-Chloro-2-hydroxyethyl-CoM

The pathway described above: Chloroalkane and chloroalkene degradation - Escherichia coli O145:H28 RM13516 (EHEC)
KEGG pathway ecoh00625
Class: Metabolism > Xenobiotics biodegradation and metabolism

Related pathways:
Pyruvate metabolism; Glyoxylate and dicarboxylate metabolism; Methane metabolism
